Generated from BioCyc Pathway/Genome Database (ErlonMendes/Engenharia-Quimica-MATLAB), a genome-scale metabolic model of Clostridium acetobutylicum ATCC 824: subsystems with one or two reactions (part 2 of 2)

- alpha-D-glucose 1-phosphate + UTP + H+ ⇌ UDP-alpha-D-glucose + diphosphate in the CCO-CYTOSOL. UTP:alpha-D-glucose-1-phosphate uridylyltransferase (EC 2.7.7.9), encoded by (CA_C2250) or (CA_C2335).
Subsystem: PWY-3801, PWY-7343

- alpha-D-mannose 6-phosphate → alpha-D-mannose 1-phosphate in the CCO-CYTOSOL. D-Mannose 6-phosphate 1,6-phosphomutase (EC 5.4.2.8), encoded by CA_C2337.
- H+ + alpha-D-mannose 1-phosphate + GTP → GDP-alpha-D-mannose + diphosphate in the CCO-CYTOSOL. 2.7.7.13-RXN, encoded by (CA_C2968) or (CA_C2981) or (CA_C3058) or (CA_C3072).
Subsystem: GDP-mannose biosynthesis

- a CDP-diacylglycerol + sn-glycerol 3-phosphate → CMP + an L-1-phosphatidylglycerol-phosphate + H+ in the CCO-CYTOSOL. 3-phosphatidyl-1'-glycerol-3'-phosphate synthase (EC 2.7.8.5), encoded by (CA_C1814) or (CA_C3596).
- an L-1-phosphatidylglycerol-phosphate + H2O → an L-1-phosphatidyl-glycerol + phosphate in the CCO-CYTOSOL. PGP phosphatase (EC 3.1.3.27), no gene assigned.
Subsystem: PWY0-1545, PWY-5668, PWY4FS-7, PWY4FS-8

- H+ + L-lysine ⇌ CO2 + cadaverine in the CCO-CYTOSOL. L-Lysine carboxy-lyase (EC 4.1.1.18), encoded by (CA_C0297) or (CA_C2338).
Subsystem: L-lysine degradation I

- 4-aminobenzoate + (2-amino-4-hydroxy-7,8-dihydropteridin-6-yl)methyl diphosphate → 7,8-dihydropteroate + diphosphate in the CCO-CYTOSOL. 2-Amino-4-hydroxy-6-hydroxymethyl-7,8-dihydropteridine- (EC 2.5.1.15), encoded by CA_C2926.
- L-glutamate + 7,8-dihydropteroate + ATP → H+ + 7,8-dihydrofolate + phosphate + ADP in the CCO-CYTOSOL. 7,8-dihydropteroate:L-glutamate ligase (ADP-forming) (EC 6.3.2.12), encoded by CA_C2398.
Subsystem: tetrahydrofolate biosynthesis

- a D-xylopyranose → D-xylulose in the CCO-CYTOSOL. D-Xylose ketol-isomerase (EC 5.3.1.5), no gene assigned.
- D-xylulose + ATP → H+ + D-xylulose 5-phosphate + ADP in the CCO-CYTOSOL. ATP:D-xylulose 5-phosphotransferase (EC 2.7.1.17), encoded by CA_C2612.
Subsystem: D-xylose degradation I

- acetaldehyde + CoA + NAD+ ⇌ acetyl-CoA + NADH + H+ in the CCO-CYTOSOL. acetaldehyde:NAD+ oxidoreductase (CoA-acetylating) (EC 1.2.1.10), no gene assigned.
Subsystem: PWY4LZ-257, PWY-6587, PWY-7180, PWY-5480, FERMENTATION-PWY, P122-PWY

- beta-D-glucose + ATP → beta-D-glucose 6-phosphate + ADP + H+ in the CCO-CYTOSOL. ATP:D-glucose 6-phosphotransferase (EC 2.7.1.2), no gene assigned.
Subsystem: GLYCOCAT-PWY, P122-PWY

- UDP-alpha-D-glucose + beta-D-fructofuranose 6-phosphate → sucrose 6F-phosphate + UDP + H+ in the CCO-CYTOSOL. SPS (EC 2.4.1.14), no gene assigned.
- sucrose 6F-phosphate + H2O → sucrose + phosphate in the CCO-CYTOSOL. Sucrose-6-phosphate phosphohydrolase (EC 3.1.3.24), no gene assigned.
Subsystem: sucrose biosynthesis I (from photosynthesis)

- GDP + a reduced NrdH glutaredoxin-like protein → dGDP + an oxidized NrdH glutaredoxin-like protein + H2O in the CCO-CYTOSOL. RXN0-748 (EC 1.17.4.1), encoded by (CA_C1047) or (CA_C3276) or (CA_C3277).
- GTP + a reduced flavodoxin → dGTP + an oxidized flavodoxin + H2O in the CCO-CYTOSOL. RXN0-746 (EC 1.17.4.2), encoded by (CA_C0480) or (CA_C1209).
Subsystem: guanosine deoxyribonucleotides de novo biosynthesis II

- ADP + a reduced NrdH glutaredoxin-like protein → dADP + an oxidized NrdH glutaredoxin-like protein + H2O in the CCO-CYTOSOL. RXN0-747 (EC 1.17.4.1), encoded by (CA_C1047) or (CA_C3276) or (CA_C3277).
- ATP + a reduced flavodoxin → dATP + an oxidized flavodoxin + H2O in the CCO-CYTOSOL. RXN0-745 (EC 1.17.4.2), encoded by (CA_C0480) or (CA_C1209).
Subsystem: adenosine deoxyribonucleotides de novo biosynthesis II

- UDP + a reduced NrdH glutaredoxin-like protein → dUDP + an oxidized NrdH glutaredoxin-like protein + H2O in the CCO-CYTOSOL. RXN0-722 (EC 1.17.4.1), encoded by (CA_C1047) or (CA_C3276) or (CA_C3277).
- CDP + a reduced NrdH glutaredoxin-like protein → dCDP + an oxidized NrdH glutaredoxin-like protein + H2O in the CCO-CYTOSOL. RIBONUCLEOSIDE-DIP-REDUCTII-RXN (EC 1.17.4.1), encoded by (CA_C1047) or (CA_C3276) or (CA_C3277).
Subsystem: superpathway of pyrimidine deoxyribonucleotides de novo biosynthesis (E. coli)

- UDP + a reduced thioredoxin → dUDP + an oxidized thioredoxin + H2O in the CCO-CYTOSOL. UDPREDUCT-RXN (EC 1.17.4.1), encoded by (CA_C1047) or (CA_C3276) or (CA_C3277).
- dUDP + ATP → dUTP + ADP in the CCO-CYTOSOL. ATP:nucleoside-diphosphate phosphatransferase (EC 2.7.4.6), encoded by CA_C0997.
Subsystem: PWY0-166, PWY-7184

- CDP + a reduced thioredoxin → dCDP + an oxidized thioredoxin + H2O in the CCO-CYTOSOL. CDPREDUCT-RXN (EC 1.17.4.1), encoded by (CA_C1047) or (CA_C3276) or (CA_C3277).
Subsystem: PWY0-166, PWY-7184, PWY-7210

- GDP + a reduced thioredoxin → dGDP + an oxidized thioredoxin + H2O in the CCO-CYTOSOL. GDPREDUCT-RXN (EC 1.17.4.1), encoded by (CA_C1047) or (CA_C3276) or (CA_C3277).
Subsystem: PWY-7222, PWY-7226

- dADP + an oxidized thioredoxin + H2O ⇌ ADP + a reduced thioredoxin in the CCO-CYTOSOL. ADPREDUCT-RXN (EC 1.17.4.1), encoded by (CA_C1047) or (CA_C3276) or (CA_C3277).
Subsystem: PWY-7220, PWY-7227

- carbon monoxide + H2O + an unknown oxidized electron acceptor → CO2 + an unknown reduced electron acceptor in the CCO-CYTOSOL. anaerobic carbon monoxide dehydrogenase (EC 1.2.99.2), encoded by CA_C2498.
Subsystem: hydrogen production VI

- H2 + an unknown oxidized electron acceptor ⇌ an unknown reduced electron acceptor in the CCO-CYTOSOL. H2 producing hydrogenase[ambiguous] (EC 1.12.99.6), encoded by CA_C2498.
Subsystem: PWY-6780, P283-PWY

- pyruvate + CoA + 2 an oxidized ferredoxin ⇌ acetyl-CoA + CO2 + 2 a reduced ferredoxin + H+ in the CCO-CYTOSOL. pyruvate oxidoreductase (EC 1.2.7.1), encoded by (CA_C2229) or (CA_C2499).
Subsystem: P142-PWY, PWY-6587, PWY-6583, CENTFERM-PWY, PWY-5493, PWY-5600, PWY-6142, PWY-6588, PWY-7003

- CoA + propanoate + ATP → propanoyl-CoA + diphosphate + AMP in the CCO-CYTOSOL. Propanoate:CoA ligase (AMP-forming) (EC 6.2.1.17), no gene assigned.
- propanoyl-CoA + 2 a reduced ferredoxin + CO2 + H+ → 2-oxobutanoate + 2 an oxidized ferredoxin + CoA in the CCO-CYTOSOL. 2-OXOBUTYRATE-SYNTHASE-RXN (EC 1.2.7.1), encoded by (CA_C2229) or (CA_C2459) or (CA_C2499).
Subsystem: L-isoleucine biosynthesis IV

- D-ribulose 5-phosphate + formaldehyde → hexulose 6-phosphate in the CCO-CYTOSOL. D-arabino-3-Hexulose 6-phosphate formaldehyde-lyase (EC 4.1.2.43), encoded by CA_C0396.
- hexulose 6-phosphate → beta-D-fructofuranose 6-phosphate in the CCO-CYTOSOL. 3-hexulose-6-phosphate isomerase (EC 5.3.1.27), no gene assigned.
Subsystem: formaldehyde assimilation II (assimilatory RuMP Cycle)

- H2O + alpha-lactose → beta-D-galactose + beta-D-glucose in the CCO-CYTOSOL. Lactase (EC 3.2.1.23), encoded by (CA_C0836) or (CA_C2514).
Subsystem: lactose degradation III

- 5-methyltetrahydropteroyl tri-L-glutamate + L-homocysteine → tetrahydropteroyl tri-L-glutamate + L-methionine in the CCO-CYTOSOL. 5-methyltetrahydropteroyltri-L-glutamate:L-homocysteine S-methyltransferase (EC 2.1.1.14), no gene assigned.
Subsystem: HSERMETANA-PWY, PWY-6151, HOMOSER-METSYN-PWY

- guanosine + H2O → D-ribofuranose + guanine in the CCO-CYTOSOL. Guanosine ribohydrolase (EC 3.2.2.1), no gene assigned.
Subsystem: guanine and guanosine salvage II

- xanthine + NAD+ + H2O → urate + NADH + H+ in the CCO-CYTOSOL. xanthine:NAD+ oxidoreductase (EC 1.17.1.4), no gene assigned.
Subsystem: PWY-5695, SALVADEHYPOX-PWY, PWY-6608

- beta-D-glucose 1-phosphate → beta-D-glucose 6-phosphate in the CCO-CYTOSOL. beta-D-Glucose 1-phosphate 1,6-phosphomutase (EC 5.4.2.6), encoded by (CA_C0153) or (CA_C2614).
Subsystem: MALTOSECAT-PWY, PWY-6317

- ammonium + L-glutamate + ATP → H+ + L-glutamine + ADP + phosphate in the CCO-CYTOSOL. L-Glutamate:ammonia ligase (ADP-forming) (EC 6.3.1.2), encoded by CA_C2658.
Subsystem: GLNSYN-PWY, PWY-6963

- S-adenosyl-L-methionine + uroporphyrinogen-III → H+ + S-adenosyl-L-homocysteine + precorrin-1 in the CCO-CYTOSOL. S-adenosyl-L-methionine:uroporphyrinogen-III C-methyltransferase, no gene assigned.
- S-adenosyl-L-methionine + precorrin-1 → S-adenosyl-L-homocysteine + precorrin-2 in the CCO-CYTOSOL. S-adenosyl-L-methionine:precorrin-1 C-methyltransferase, no gene assigned.
Subsystem: PWY-7376, PWY-7377

- alpha-maltose + phosphate → beta-D-glucose 1-phosphate + beta-D-glucose in the CCO-CYTOSOL. MALTOSE-PHOSPHORYLASE-RXN-ALPHA-MALTOSE/Pi//CPD-448/GLC.30. (EC 2.4.1.8), encoded by CA_C2685.
Subsystem: maltose degradation

- pyruvate + NADH + H+ → (R)-lactate + NAD+ in the CCO-CYTOSOL. (R)-Lactate:NAD+ oxidoreductase (EC 1.1.1.28), encoded by CA_C2691.
Subsystem: PWY4LZ-257, FERMENTATION-PWY, P122-PWY

- crotonyl-CoA + a reduced electron-transfer flavoprotein → butanoyl-CoA + an oxidized electron-transfer flavoprotein + H+ in the CCO-CYTOSOL. 3-hydroxyacyl CoA reductase (EC 1.3.8.1), encoded by CA_C2711.
Subsystem: PWY-5676, PWY-5022, P162-PWY, PWY-6583, CENTFERM-PWY, P3-PWY

- alpha-D-glucose 1-phosphate ⇌ alpha-D-glucose 6-phosphate in the CCO-CYTOSOL. alpha-D-Glucose 1-phosphate 1,6-phosphomutase (EC 5.4.2.2, 5.4.2.5), no gene assigned.
Subsystem: PWY-3801, GLYCOGENSYNTH-PWY, GLYCOCAT-PWY, PWY-7343

- alpha-D-glucose 6-phosphate ⇌ beta-D-glucose 6-phosphate in the CCO-CYTOSOL. alpha-D-Glucose 6-phosphate ketol-isomerase (EC 5.1.3.15), no gene assigned.
Subsystem: GLYCOGENSYNTH-PWY, PWY-7343

- a maltodextrin → a maltooligosyl-trehalose in the CCO-CYTOSOL. 5.4.99.15-RXN, no gene assigned.
Subsystem: trehalose biosynthesis V

- dihydroxyacetone + ATP → H+ + dihydroxyacetone phosphate + ADP in the CCO-CYTOSOL. ATP:glycerone phosphotransferase (EC 2.7.1.29), no gene assigned.
Subsystem: glycerol degradation II

- acetate + acetoacetyl-CoA → acetyl-CoA + acetoacetate in the CCO-CYTOSOL. Acetoacetyl-CoA:acetate CoA-transferase (EC 2.8.3.-), no gene assigned.
- acetoacetate + H+ → acetone + CO2 in the CCO-CYTOSOL. Acetoacetate carboxy-lyase (EC 4.1.1.4), encoded by CA_P0165.
Subsystem: pyruvate fermentation to acetone

- 2 acetaldehyde → (R)-acetoin in the CCO-CYTOSOL. RXN3O-470-ACETALD//CPD-10353.19., no gene assigned.
- pyruvate + acetaldehyde + H+ → (R)-acetoin + CO2 in the CCO-CYTOSOL. RXN0-2022-PYRUVATE/ACETALD/PROTON//CPD-10353/CARBON-DIOXIDE.50., encoded by CA_P0025.
Subsystem: pyruvate fermentation to acetoin III

- H+ + pyruvate → acetaldehyde + CO2 in the CCO-CYTOSOL. Pyruvate carboxy-lyase (EC 4.1.1.1), encoded by CA_P0025.
Subsystem: PWY-5486, PWY-6330, PWY-6333, PWY3O-440

- H+ + alpha-D-galactose 1-phosphate + UTP → UDP-alpha-D-galactose + diphosphate in the CCO-CYTOSOL. UTP:alpha-D-hexose-1-phosphate uridylyltransferase (EC 2.7.7.10), encoded by (CA_C2250) or (CA_C2844).
Subsystem: D-galactose detoxification

- H+ + 4-methyl-2-oxopentanoate → 3-methylbutanal + CO2 in the CCO-CYTOSOL. 4-Methyl-2-oxopentanoate decarboxylase (EC 4.1.1.1), encoded by CA_P0025.
- 3-methylbutanol + NAD+ ⇌ H+ + 3-methylbutanal + NADH in the CCO-CYTOSOL. 3-Methylbutanol:NAD(P) oxidoreductase (EC 1.1.1.1), encoded by (CA_P0035) or (CA_P0059) or (CA_P0162) or (CA_C3375).
Subsystem: L-leucine degradation III

- n-butanoate + acetoacetyl-CoA → butanoyl-CoA + acetoacetate in the CCO-CYTOSOL. 2.8.3.9-RXN, encoded by (CA_P0163) or (CA_P0164).
Subsystem: PWY-6588, PWY-7003

- alpha-D-mannose 6-phosphate ⇌ beta-D-fructofuranose 6-phosphate in the CCO-CYTOSOL. D-mannose-6-phosphate aldose-ketose-isomerase (EC 5.3.1.8), encoded by (CA_C1388) or (CA_C2918).
Subsystem: MANNCAT-PWY, PWY-5659

- adenosine 5'-phosphosulfate + ATP → H+ + phosphoadenosine-5'-phosphosulfate + ADP in the CCO-CYTOSOL. ATP:adenylylsulfate 3'-phosphotransferase (EC 2.7.1.25), encoded by CA_C0103.
Subsystem: sulfate activation for sulfonation

- UDP-alpha-D-glucose ⇌ UDP-alpha-D-galactose in the CCO-CYTOSOL. UDPglucose 4-epimerase (EC 5.1.3.2), encoded by (CA_C1429) or (CA_C2334) or (CA_C2960).
Subsystem: PWY-7344, PWY-3821, PWY-6317

- H+ + H2O + cytosine → ammonium + uracil in the CCO-CYTOSOL. Cytosine aminohydrolase (EC 3.5.4.1), encoded by CA_C0123.
Subsystem: pyrimidine nucleobases salvage II

- H+ + (S)-2-acetolactate → (R)-acetoin + CO2 in the CCO-CYTOSOL. (2S)-2-hydroxy-2-methyl-3-oxobutanoate carboxy-lyase [(3R)-3-hydroxybutan-2-one-forming] (EC 4.1.1.5), encoded by CA_C2967.
Subsystem: pyruvate fermentation to (R)-acetoin II

- D-mannitol 1-phosphate + NAD+ ⇌ H+ + beta-D-fructofuranose 6-phosphate + NADH in the CCO-CYTOSOL. D-Mannitol-1-phosphate:NAD+ 5-oxidoreductase (EC 1.1.1.17), encoded by CA_C0157.
Subsystem: mannitol degradation I

- N-acetyl-D-glucosamine 6-phosphate + H2O → D-glucosamine 6-phosphate + acetate in the CCO-CYTOSOL. N-Acetyl-D-glucosamine-6-phosphate amidohydrolase (EC 3.5.1.25), encoded by CA_C0188.
Subsystem: GLUAMCAT-PWY, PWY0-1261

- H+ + NADPH + 7,8-dihydrofolate → NADP+ + tetrahydrofolate in the CCO-CYTOSOL. 5,6,7,8-Tetrahydrofolate:NADP+ oxidoreductase (EC 1.5.1.3), encoded by (CA_C1495) or (CA_C3004).
Subsystem: PWY-6614, 1CMET2-PWY

- 2-phospho-D-glycerate ⇌ 3-phospho-D-glycerate in the CCO-CYTOSOL. 3PGAREARR-RXN (EC 5.4.2.12), encoded by (CA_C0712) or (CA_C2741) or (CA_C3021).
- D-glyceraldehyde 3-phosphate ⇌ dihydroxyacetone phosphate in the CCO-CYTOSOL. D-Glyceraldehyde-3-phosphate ketol-isomerase (EC 5.3.1.1), encoded by CA_C0711.
Subsystem: PWY-6142, GLUCONEO-PWY, GLYCOLYSIS, PWY-7003

- ATP + beta-D-fructofuranose 1-phosphate ⇌ H+ + ADP + fructose 1,6-bisphosphate in the CCO-CYTOSOL. 1PFRUCTPHOSN-RXN (EC 2.7.1.56), encoded by CA_C0232.
Subsystem: fructose degradation

- 8 a reduced ferredoxin + N2 + 16 ATP + 16 H2O → 8 an oxidized ferredoxin + H2 + 2 ammonium + 16 ADP + 16 phosphate + 6 H+ in the CCO-CYTOSOL. NITROGENASE-RXN (EC 1.18.6.1), encoded by CA_C0253.
Subsystem: nitrogen fixation I (ferredoxin)

- an oxidized thioredoxin + NADPH + H+ → a reduced thioredoxin + NADP+ in the CCO-CYTOSOL. NADP-thioredoxin reductase (EC 1.8.1.9), encoded by (CA_C0869) or (CA_C1548) or (CA_C3082).
Subsystem: thioredoxin pathway

- ATP + formate + tetrahydrofolate → ADP + phosphate + 10-formyl-tetrahydrofolate in the CCO-CYTOSOL. Formate:tetrahydrofolate ligase (ADP-forming) (EC 6.3.4.3), encoded by CA_C3201.
Subsystem: CODH-PWY, PWY-1722, PWY-2161, PWY-2201

- hypoxanthine + 5-phospho-alpha-D-ribose 1-diphosphate → IMP + diphosphate in the CCO-CYTOSOL. IMP:pyrophosphate phosphoribosyltransferase (EC 2.4.2.8), encoded by CA_C3203.
Subsystem: PWY-6609, PWY-6610

- guanine + 5-phospho-alpha-D-ribose 1-diphosphate → GMP + diphosphate in the CCO-CYTOSOL. GMP:pyrophosphate phosphoribosyltransferase (EC 2.4.2.8), encoded by CA_C3203.
Subsystem: PWY-6599, PWY-6620

- 2-dehydro-3-deoxy-D-gluconate + ATP → H+ + 2-dehydro-3-deoxy-D-gluconate 6-phosphate + ADP in the CCO-CYTOSOL. ATP:2-dehydro-3-deoxy-D-gluconate 6-phosphotransferase (EC 2.7.1.45, 2.7.1.178), encoded by CA_C0395.
Subsystem: GALACTUROCAT-PWY, PWY-7242

- UDP-alpha-D-glucose + H2O + 2 NAD+ → UDP-alpha-D-glucuronate + 2 NADH + 3 H+ in the CCO-CYTOSOL. UDPglucose:NAD+ oxidoreductase (EC 1.1.1.22), encoded by CA_C3310.
Subsystem: UDP-alpha-D-glucuronate biosynthesis (from UDP-glucose)

- 2 an L-1-phosphatidyl-glycerol → a cardiolipin + glycerol in the CCO-CYTOSOL. CARDIOLIPSYN-RXN (EC 2.7.8.-), encoded by CA_C3316.
Subsystem: cardiolipin biosynthesis I

- an L-1-phosphatidyl-glycerol + an L-1-phosphatidylethanolamine → a cardiolipin + ethanolamine in the CCO-CYTOSOL. RXN0-7012, encoded by CA_C3316.
Subsystem: cardiolipin biosynthesis III

- a (3R)-3-hydroxydecanoyl-[acp] → a trans-delta2-decenoyl-[acp] + H2O in the CCO-CYTOSOL. (3R)-3-hydroxydecanoyl-[acyl-carrier protein] hydro-lyase (EC 2.3.1.85, 2.3.1.86, 4.2.1.59), no gene assigned.
Subsystem: PWY-5971, PWY0-862

- methylesterified 1,4-alpha-D-galacturonosyl + H2O → a homogalacturonan + methanol in the CCO-CYTOSOL. RXN-2102 (EC 3.1.1.11), encoded by CA_C3373.
Subsystem: homogalacturonan degradation

- keto-D-ribose 5-phosphate + D-glyceraldehyde 3-phosphate + L-glutamine → pyridoxal 5'-phosphate + L-glutamate + phosphate + 3 H2O + H+ in the CCO-CYTOSOL. D-ribose 5-phosphate,D-glyceraldehyde 3-phosphate pyridoxal 5'-phosphate-lyase (EC 4.3.3.6), encoded by CA_C0594.
- keto-D-ribose 5-phosphate + D-glyceraldehyde 3-phosphate + ammonium ⇌ pyridoxal 5'-phosphate + phosphate + H+ + 4 H2O in the CCO-CYTOSOL. RXN-12590-CPD-15895/GAP/AMMONIUM//PYRIDOXAL_PHOSPHATE/Pi/PROTON/WATER.60., encoded by CA_C0594.
Subsystem: pyridoxal 5'-phosphate biosynthesis II

- ethanol + NAD+ ⇌ acetaldehyde + NADH + H+ in the CCO-CYTOSOL. Ethanol:NAD+ oxidoreductase (EC 1.1.1.1), encoded by (CA_C3375) or (CA_P0162) or (CA_P0059) or (CA_P0035).
Subsystem: PWY4LZ-257, PWY-6587, PWY-5480, FERMENTATION-PWY, P122-PWY, PWY-5486, PWY-6333

- uridine + ATP → H+ + UMP + ADP in the CCO-CYTOSOL. ATP:uridine 5'-phosphotransferase (EC 2.7.1.48), encoded by CA_C0672.
- cytidine + ATP → CMP + ADP + H+ in the CCO-CYTOSOL. ATP:cytidine 5'-phosphotransferase (EC 2.7.1.48), encoded by CA_C0672.
Subsystem: pyrimidine ribonucleosides salvage I

- isobutanol + NAD+ ⇌ H+ + isobutanal + NADH in the CCO-CYTOSOL. RXN-7657 (EC 1.1.1.1), encoded by (CA_P0035) or (CA_P0059) or (CA_P0162) or (CA_C3375).
- H+ + 3-methyl-2-oxobutanoate → isobutanal + CO2 in the CCO-CYTOSOL. RXN-7643 (EC 4.1.1.72), no gene assigned.
Subsystem: L-valine degradation II

- H+ + NADH + D-tagaturonate → NAD+ + D-altronate in the CCO-CYTOSOL. D-Altronate:NAD+ 3-oxidoreductase (EC 1.1.1.58), encoded by CA_C0695.
- D-altronate → H2O + 2-dehydro-3-deoxy-D-gluconate in the CCO-CYTOSOL. D-Altronate hydro-lyase (EC 4.2.1.7), encoded by CA_C0696.
Subsystem: D-galacturonate degradation I

- D-glyceraldehyde 3-phosphate + phosphate + NAD+ ⇌ H+ + 1,3-bisphospho-D-glycerate + NADH in the CCO-CYTOSOL. D-Glyceraldehyde-3-phosphate:NAD+ oxidoreductase(phosphorylating) (EC 1.2.1.12), encoded by CA_C0709.
- 3-phospho-D-glycerate + ATP ⇌ 1,3-bisphospho-D-glycerate + ADP in the CCO-CYTOSOL. ATP:3-phospho-D-glycerate 1-phosphotransferase (EC 2.7.2.3), encoded by CA_C0710.
Subsystem: P122-PWY, GLUCONEO-PWY, SUCSYN-PWY, GLYCOLYSIS, PWY-7003

- butanal + NADH + H+ → n-butanol + NAD+ in the CCO-CYTOSOL. rxn02527 (EC 1.1.1.-), encoded by (CA_C3298) or (CA_C3299) or (CA_C3392) or (CA_C3375) or (CA_P0162) or (CA_P0059) or (CA_P0035).
Subsystem: pyruvate fermentation to butanol I

- butanoyl-CoA + H2O → n-butanoate + CoA + H+ in the CCO-CYTOSOL. THIOESTER-RXN-BUTYRYL-COA/WATER//BUTYRIC_ACID/CO-A/PROTON.44. (EC 3.1.2.2), encoded by (CA_C3407) or (CA_C3024) or (CA_C2619).
Subsystem: acyl-CoA hydrolysis

- L-threonine → acetaldehyde + glycine in the CCO-CYTOSOL. L-Threonine acetaldehyde-lyase (EC 4.1.2.5, 4.1.2.48), encoded by CA_C3420.
Subsystem: glycine biosynthesis IV

- a CDP-diacylglycerol + L-serine → CMP + an L-1-phosphatidylserine + H+ in the CCO-CYTOSOL. CDP-diacylglycerol-L-serine O-phosphatidyltransferase (EC 2.7.8.8), encoded by (CA_C0676) or (CA_C0798).
- an L-1-phosphatidylserine + H+ → an L-1-phosphatidylethanolamine + CO2 in the CCO-CYTOSOL. PS decarboxylase (EC 4.1.1.65), encoded by (CA_C0799) or (CA_C0031).
Subsystem: phosphatidylethanolamine biosynthesis I

- dimethylallyl diphosphate + isopentenyl diphosphate → geranyl diphosphate + diphosphate in the CCO-CYTOSOL. Dimethylallyl-diphosphate:isopentenyl-diphosphate (EC 2.5.1.1), encoded by CA_C0800.
Subsystem: PWY-5122, PWY2OL-4, PWY-5123

- H2O + pyruvate + ATP → 2 H+ + phosphate + phosphoenolpyruvate + AMP in the CCO-CYTOSOL. ATP:pyruvate,water phosphotransferase (EC 2.7.9.2), encoded by (CA_C0534) or (CA_C0797) or (CA_C0801).
Subsystem: GLUCONEO-PWY, GLYCOLYSIS

- fructose 1,6-bisphosphate ⇌ dihydroxyacetone phosphate + D-glyceraldehyde 3-phosphate in the CCO-CYTOSOL. 1,6-Diphosphofructose aldolase (EC 4.1.2.13), encoded by (CA_P0064) or (CA_C0827).
Subsystem: PWY-6142, GLUCONEO-PWY, SUCSYN-PWY, GLYCOLYSIS, PWY-1861

- a [phospholipid] olefinic fatty acid + S-adenosyl-L-methionine → a [phospholipid] cyclopropane fatty acid + S-adenosyl-L-homocysteine + H+ in the CCO-CYTOSOL. 2.1.1.79-RXN, encoded by CA_C0877.
Subsystem: cyclopropane fatty acid (CFA) biosynthesis

- H+ + H2O + adenine → ammonium + hypoxanthine in the CCO-CYTOSOL. Adenine aminohydrolase (EC 3.5.4.2), encoded by CA_C0887.
Subsystem: adenine salvage

- phosphoenolpyruvate + D-erythrose 4-phosphate + H2O → 3-deoxy-D-arabino-heptulosonate-7-phosphate + phosphate in the CCO-CYTOSOL. Phosphoenolpyruvate:D-erythrose-4-phosphate (EC 2.5.1.54), encoded by CA_C0892.
- 3-deoxy-D-arabino-heptulosonate-7-phosphate → 3-dehydroquinate + phosphate in the CCO-CYTOSOL. 3-DEHYDROQUINATE-SYNTHASE-RXN (EC 4.2.3.4), encoded by CA_C0894.
Subsystem: 3-dehydroquinate biosynthesis I

- an acyl-[acyl-carrier protein] + H2O → a fatty acid + a holo-[acyl-carrier protein] + H+ in the CCO-CYTOSOL. RXN-7902 (EC 3.1.2.14), encoded by CA_C3591.
Subsystem: acyl-[acyl-carrier protein] thioesterase pathway

- (S)-2-acetolactate + NADPH + H+ → (R)-2,3-dihydroxy-3-methylbutanoate + NADP+ in the CCO-CYTOSOL. (R)-2,3-Dihydroxy-3-methylbutanoate:NADP+ oxidoreductase (isomerizing) (EC 1.1.1.86), encoded by CA_C0091.
- (R)-2,3-dihydroxy-3-methylbutanoate → 3-methyl-2-oxobutanoate + H2O in the CCO-CYTOSOL. (R)-2,3-Dihydroxy-3-methylbutanoate hydro-lyase (EC 4.2.1.9), encoded by (CA_C3170) or (CA_C3604).
Subsystem: L-valine biosynthesis

- H+ + 2 pyruvate → (S)-2-acetolactate + CO2 in the CCO-CYTOSOL. (S)-2-acetolactate pyruvate-lyase (carboxylating) (EC 2.2.1.6), encoded by (CA_C3169) or (CA_C3176) or (CA_C3652).
Subsystem: VALSYN-PWY, PWY-5939

- pyruvate + CoA → formate + acetyl-CoA in the CCO-CYTOSOL. Acetyl-CoA:formate C-acetyltransferase (EC 2.3.1.54), encoded by CA_C0980.
Subsystem: PWY4LZ-257, ANARESP1-PWY, PWY-5480, PWY-5485, FERMENTATION-PWY, PWY-5493

- dADP + ATP → dATP + ADP in the CCO-CYTOSOL. ATP:nucleoside-diphosphate phosphatransferase (EC 2.7.4.6), encoded by CA_C0997.
Subsystem: PWY-7224, PWY-7220, PWY-7227

- dCDP + ATP → dCTP + ADP in the CCO-CYTOSOL. ATP:nucleoside-diphosphate phosphatransferase (EC 2.7.4.6), encoded by CA_C0997.
Subsystem: PWY0-166, PWY-7184, PWY-7197, PWY-7210

- dGDP + ATP → dGTP + ADP in the CCO-CYTOSOL. ATP:nucleoside-diphosphate phosphatransferase (EC 2.7.4.6), encoded by CA_C0997.
Subsystem: PWY-7222, PWY-7226, PWY-7224

- GDP + ATP → GTP + ADP in the CCO-CYTOSOL. ATP:nucleoside-diphosphate phosphatransferase (EC 2.7.4.6), encoded by CA_C0997.
Subsystem: PPGPPMET-PWY, PWY-7221

- sulfite + AMP + an unknown oxidized electron acceptor + 2 H+ → adenosine 5'-phosphosulfate + an unknown reduced electron acceptor in the CCO-CYTOSOL. ADENYLYLSULFATE-REDUCTASE-RXN (EC 1.8.99.2), encoded by CA_C0104.
Subsystem: PWY-5279, PWY-5278

- H+ + sulfate + ATP ⇌ adenosine 5'-phosphosulfate + diphosphate in the CCO-CYTOSOL. ATP:sulfate adenylyltransferase (EC 2.7.7.4), encoded by CA_C0109.
Subsystem: PWY-5278, PWY-5340

- L-aspartate-semialdehyde + NADH + H+ → L-homoserine + NAD+ in the CCO-CYTOSOL. HOMOSERDEHYDROG-RXN-HOMO-SER/NAD//L-ASPARTATE-SEMIALDEHYDE/NADH/PROTON.51. (EC 1.1.1.3), encoded by CA_C0998.
- L-aspartate-semialdehyde + NADPH + H+ → L-homoserine + NADP+ in the CCO-CYTOSOL. HOMOSERDEHYDROG-RXN-HOMO-SER/NADP//L-ASPARTATE-SEMIALDEHYDE/NADPH/PROTON.53. (EC 1.1.1.3), encoded by CA_C0998.
Subsystem: L-homoserine biosynthesis

- beta-D-fructofuranose 6-phosphate + L-glutamine ⇌ alpha-D-glucosamine 6-phosphate + L-glutamate in the CCO-CYTOSOL. L-GLN-FRUCT-6-P-AMINOTRANS-RXN-FRUCTOSE-6P/GLN//CPD-13469/GLT.31. (EC 2.6.1.16), encoded by CA_C0158.
Subsystem: UDP-N-acetyl-D-glucosamine biosynthesis I

- alpha-D-glucosamine 6-phosphate + H2O → beta-D-fructofuranose 6-phosphate + ammonium in the CCO-CYTOSOL. 2-amino-2-deoxy-D-glucose-6-phosphate aminohydrolase (ketol isomerizing) (EC 3.5.99.6), encoded by CA_C0187.
Subsystem: N-acetylglucosamine degradation I

- 5-phospho-alpha-D-ribose 1-diphosphate + quinolinate + 2 H+ → beta-nicotinate D-ribonucleotide + diphosphate + CO2 in the CCO-CYTOSOL. Nicotinate-nucleotide:pyrophosphate phosphoribosyltransferase (EC 2.4.2.19), encoded by CA_C1023.
Subsystem: PYRIDNUCSYN-PWY, PWY-5653

- pyruvate + NADH + H+ → (S)-lactate + NAD+ in the CCO-CYTOSOL. (S)-Lactate:NAD+ oxidoreductase (EC 1.1.1.27), encoded by (CA_C1543) or (CA_C3552) or (CA_C0267).
Subsystem: PWY-5481, P122-PWY

- pyruvate + ATP ⇌ H+ + phosphoenolpyruvate + ADP in the CCO-CYTOSOL. ATP:pyruvate O2-phosphotransferase (EC 2.7.1.40), encoded by (CA_C0518) or (CA_C1036).
Subsystem: ANARESP1-PWY, FERMENTATION-PWY, PWY-6142, P122-PWY, GLYCOLYSIS, PWY-7003

- 4-aminobutanoate + 2-oxoglutarate → succinate semialdehyde + L-glutamate in the CCO-CYTOSOL. 4-Aminobutanoate:2-oxoglutarate aminotransferase (EC 2.6.1.19), encoded by (CA_C1427) or (CA_C0368).
Subsystem: PWY-6537, PWY-6535, PWY-6536, GLUDEG-I-PWY, PWY-5022

- pyruvate + L-valine → L-alanine + 3-methyl-2-oxobutanoate in the CCO-CYTOSOL. L-Valine:pyruvate aminotransferase (EC 2.6.1.66), no gene assigned.
- L-alanine → D-alanine in the CCO-CYTOSOL. L-Alanine racemase (EC 5.1.1.1), encoded by (CA_C3331) or (CA_C0492).
Subsystem: L-alanine biosynthesis I

- ATP + beta-D-fructofuranose 6-phosphate → H+ + ADP + fructose 1,6-bisphosphate in the CCO-CYTOSOL. 6PFRUCTPHOS-RXN (EC 2.7.1.11), encoded by CA_C0517.
Subsystem: GLYCOLYSIS, PWY-1861

- L-homocysteine + 5-methyl-tetrahydrofolate → L-methionine + tetrahydrofolate in the CCO-CYTOSOL. 5-Methyltetrahydrofolate:L-homocysteine S-methyltransferase (EC 2.1.1.13), encoded by CA_C0578.
Subsystem: HSERMETANA-PWY, 1CMET2-PWY, PWY-2201, HOMOSER-METSYN-PWY

- L-homoserine + ATP → H+ + O-phospho-L-homoserine + ADP in the CCO-CYTOSOL. ATP:L-homoserine O-phosphotransferase (EC 2.7.1.39), encoded by CA_C1235.
- O-phospho-L-homoserine + H2O → phosphate + L-threonine in the CCO-CYTOSOL. O-Phospho-L-homoserine phospho-lyase (adding water) (EC 4.2.3.1), encoded by CA_C0999.
Subsystem: L-threonine biosynthesis

- aldehydo-D-glucuronate → D-fructuronate in the CCO-CYTOSOL. D-glucuronate aldose-ketose-isomerase (EC 5.3.1.12), encoded by CA_C0692.
- a beta-D-glucuronoside + H2O → D-glucopyranuronate + an alcohol in the CCO-CYTOSOL. beta-D-glucuronoside glucuronosohydrolase (EC 3.2.1.31), no gene assigned.
Subsystem: beta-D-glucuronide and D-glucuronate degradation

- aldehydo-D-galacturonate → D-tagaturonate in the CCO-CYTOSOL. D-Galacturonate ketol-isomerase (EC 5.3.1.12), encoded by CA_C0692.
Subsystem: PWY-7248, GALACTUROCAT-PWY

- 2-phospho-D-glycerate ⇌ phosphoenolpyruvate + H2O in the CCO-CYTOSOL. 2PGADEHYDRAT-RXN (EC 4.2.1.11), encoded by CA_C0713.
Subsystem: ANARESP1-PWY, PWY-6142, P122-PWY, GLUCONEO-PWY, GLYCOLYSIS, PWY-7003

- keto-D-ribose 5-phosphate + ATP ⇌ 5-phospho-alpha-D-ribose 1-diphosphate + AMP + H+ in the CCO-CYTOSOL. PRPPSYN-RXN-CPD-15895/ATP//PRPP/AMP/PROTON.31. (EC 2.7.6.1), encoded by (CA_C3221) or (CA_C0819).
Subsystem: PRPP biosynthesis

- xanthine + 5-phospho-alpha-D-ribose 1-diphosphate → XMP + diphosphate in the CCO-CYTOSOL. XMP:pyrophosphate phosphoribosyltransferase (EC 2.4.2.22), encoded by CA_C0873.
Subsystem: xanthine and xanthosine salvage

- dihydroxyacetone phosphate + NADH + H+ → sn-glycerol 3-phosphate + NAD+ in the CCO-CYTOSOL. 1.1.1.8-RXN, encoded by (CA_C1712) or (CA_C1322).
Subsystem: PWY-6118, PWY-7411

- an electron-transfer quinone [CCO-CYTOSOL] + sn-glycerol 3-phosphate [CCO-IN] → an electron-transfer quinol [CCO-CYTOSOL] + dihydroxyacetone phosphate [CCO-IN]. glycerol-3-phosphate dehydrogenase (ubiquinone-8) (EC 1.1.5.3), encoded by CA_C1322.
Subsystem: PWY-4261, PWY-6118, PWY-6952

- H2O + adenosine → D-ribofuranose + adenine in the CCO-CYTOSOL. Adenosine ribohydrolase (EC 3.2.2.7), no gene assigned.
Subsystem: adenine and adenosine salvage II

- S-adenosyl-L-methionine + 8-amino-7-oxononanoate ⇌ S-adenosyl-4-methylthio-2-oxobutanoate + 7,8-diaminopelargonate in the CCO-CYTOSOL. S-Adenosyl-L-methionine:8-amino-7-oxononanoate aminotransferase (EC 2.6.1.62), encoded by CA_C1362.
Subsystem: biotin biosynthesis from 8-amino-7-oxononanoate I

- L-lysine + 8-amino-7-oxononanoate → (S)-2-amino-6-oxohexanoate + 7,8-diaminopelargonate in the CCO-CYTOSOL. L-lysine:8-amino-7-oxononanoate aminotransferase (EC 2.6.1.105), encoded by CA_C1362.
Subsystem: biotin biosynthesis from 8-amino-7-oxononanoate II

- N1-(5-phospho-beta-D-ribosyl)glycinamide + formate + ATP → H+ + N2-formyl-N1-(5-phospho-beta-D-ribosyl)glycinamide + ADP + phosphate in the CCO-CYTOSOL. glycinamide ribonucleotide transformylase (EC 2.1.2.-), no gene assigned.
Subsystem: PWY-6277, PWY-6122

- D-glucopyranuronate ⇌ aldehydo-D-glucuronate in the CCO-CYTOSOL. RXN-14693, no gene assigned.
Subsystem: PWY3DJ-35471, PWY-7247

- fructose 1,6-bisphosphate + H2O → beta-D-fructofuranose 6-phosphate + phosphate in the CCO-CYTOSOL. D-fructose 1,6-diphosphatase (EC 3.1.3.11), encoded by (CA_C1572) or (CA_C1088).
Subsystem: GLUCONEO-PWY, SUCSYN-PWY, GLYCOLYSIS

- H+ + L-glutamate → CO2 + 4-aminobutanoate in the CCO-CYTOSOL. L-Glutamate 1-carboxy-lyase (EC 4.1.1.15), no gene assigned.
Subsystem: GABA shunt

- succinate semialdehyde + H2O + NAD+ → succinate + NADH + 2 H+ in the CCO-CYTOSOL. Succinate-semialdehyde:NAD+ oxidoreductase (EC 1.2.1.24), no gene assigned.
Subsystem: PWY-6535, GLUDEG-I-PWY

- succinate semialdehyde + NADP+ + H2O → succinate + NADPH + 2 H+ in the CCO-CYTOSOL. Succinate-semialdehyde:NADP+ oxidoreductase (EC 1.2.1.79), no gene assigned.
Subsystem: 4-aminobutanoate degradation II

- 5-amino-1-(5-phospho-beta-D-ribosyl)imidazole + CO2 → 2 H+ + 5-amino-1-(5-phospho-D-ribosyl)imidazole-4-carboxylate in the CCO-CYTOSOL. 1-(5-Phospho-D-ribosyl)-5-amino-4-imidazolecarboxylate carboxy-lyase (EC 4.1.1.21), encoded by CA_C1390.
Subsystem: inosine-5'-phosphate biosynthesis II

- L-glutamate + H2O + NAD+ → 2-oxoglutarate + ammonium + NADH + H+ in the CCO-CYTOSOL. L-Glutamate:NAD+ oxidoreductase (deaminating) (EC 1.4.1.2), no gene assigned.
Subsystem: PWY-5022, P162-PWY

- H+ + ammonium + 2-oxoglutarate + NADPH → L-glutamate + H2O + NADP+ in the CCO-CYTOSOL. L-Glutamate:NADP+ oxidoreductase (deaminating) (EC 1.4.1.4), encoded by (CA_C0737) or (CA_C1674).
Subsystem: GLUTSYNIII-PWY, GLUTSYN-PWY, GLUTAMINEFUM-PWY

- taxiphyllin + H2O → 4-hydroxybenzaldehyde + hydrogen cyanide + beta-D-glucose in the CCO-CYTOSOL. RXN-13600 (EC 3.2.1.21), encoded by (CA_P0010) or (CA_C0385) or (CA_C1075) or (CA_C1084) or (CA_C1405).
Subsystem: taxiphyllin bioactivation

- adenosine 5'-phosphosulfate + phosphate → sulfate + H+ + ADP in the CCO-CYTOSOL. ADP:sulfate adenylyltransferase (EC 2.7.7.5), no gene assigned.
Subsystem: sulfite oxidation II

- glycerol + ATP → H+ + sn-glycerol 3-phosphate + ADP in the CCO-CYTOSOL. ATP:glycerol 3-phosphotransferase (EC 2.7.1.30), encoded by CA_C1321.
Subsystem: glycerol degradation I

- CO2 + 7,8-diaminopelargonate + ATP → 3 H+ + dethiobiotin + phosphate + ADP in the CCO-CYTOSOL. 7,8-Diaminononanoate:carbon-dioxide cyclo-ligase (EC 6.3.3.3), encoded by CA_C1361.
Subsystem: PWY-7380, PWY0-1507

- ammonia + oxygen + an unknown reduced electron acceptor → hydroxylamine + H2O + an unknown oxidized electron acceptor in the CCO-CYTOSOL. AMO (EC 1.14.99.39), no gene assigned.
Subsystem: PWY-7082, AMMOXID-PWY

- dUTP + H2O → H+ + dUMP + diphosphate in the CCO-CYTOSOL. dUTP nucleotidohydrolase (EC 3.6.1.19, 3.6.1.23), encoded by (CA_C1210) or (CA_C1425).
Subsystem: PWY0-166, PWY-7187, PWY-7184

- sucrose 6-phosphate + H2O → beta-D-glucose 6-phosphate + beta-D-fructofuranose in the CCO-CYTOSOL. 3.2.1.26-RXN (EC 3.2.1.-), encoded by CA_C1462.
Subsystem: sucrose degradation I (sucrose phosphotransferase)

- 10-formyl-tetrahydrofolate + N1-(5-phospho-beta-D-ribosyl)glycinamide → H+ + tetrahydrofolate + N2-formyl-N1-(5-phospho-beta-D-ribosyl)glycinamide in the CCO-CYTOSOL. 10-Formyltetrahydrofolate:5'-phosphoribosylglycinamide (EC 2.1.2.2), encoded by CA_C1394.
Subsystem: PWY-6121, PWY-6613

- D-tagaturonate → D-fructuronate in the CCO-CYTOSOL. RXN-14362 (EC 5.3.3.-), no gene assigned.
Subsystem: pectin degradation II

- D-galactopyranuronate ⇌ aldehydo-D-galacturonate in the CCO-CYTOSOL. RXN-14753, no gene assigned.
Subsystem: PWY-6415, PWY-7248